A KEGG organism pathway
Organism: Ruminiclostridium cellulolyticum (Prokaryotes > Bacteria > Clostridia > Ruminiclostridium)
The steps and any description are KEGG's general ones. This genome's genes are matched to them by orthology.

[Reaction sequence 1]
1. Pyruvate => (S)-2-Acetolactate. (S)-2-Acetolactate + CO2 <=> 2 Pyruvate (R00226, EC 2.2.1.6). Catalysed by acetolactate synthase I/II/III large subunit: Ccel_0303, Ccel_3437; acetolactate synthase I/III small subunit: Ccel_3436.
2. (S)-2-Acetolactate <=> 3-Hydroxy-3-methyl-2-oxobutanoic acid (R05071, EC 1.1.1.86). Catalysed by ketol-acid reductoisomerase: Ccel_3435.
3. 3-Hydroxy-3-methyl-2-oxobutanoic acid => (R)-2,3-Dihydroxy-3-methylbutanoate. (R)-2,3-Dihydroxy-3-methylbutanoate + NADP+ <=> 3-Hydroxy-3-methyl-2-oxobutanoic acid + NADPH + H+ (R04440, EC 1.1.1.86). Catalysed by ketol-acid reductoisomerase: Ccel_3435.
- Alternative to steps 2-3: (S)-2-Acetolactate => (R)-2,3-Dihydroxy-3-methylbutanoate. (R)-2,3-Dihydroxy-3-methylbutanoate + NADP+ <=> (S)-2-Acetolactate + NADPH + H+ (R04439, EC 1.1.1.86). Catalysed by ketol-acid reductoisomerase: Ccel_3435.
4. (R)-2,3-Dihydroxy-3-methylbutanoate => 3-Methyl-2-oxobutanoic acid. (R)-2,3-Dihydroxy-3-methylbutanoate <=> 3-Methyl-2-oxobutanoic acid + H2O (R04441, EC 4.2.1.9). Catalysed by dihydroxy-acid dehydratase: Ccel_0302, Ccel_1264.
5. 3-Methyl-2-oxobutanoic acid <=> L-Valine. L-Valine + 2-Oxoglutarate <=> 3-Methyl-2-oxobutanoic acid + L-Glutamate (R01214, EC 2.6.1.42). Catalysed by branched-chain amino acid aminotransferase: Ccel_1802, Ccel_1877.
6. New starting compound: 2-Oxobutanoate => (S)-2-Aceto-2-hydroxybutanoate. Pyruvate + 2-Oxobutanoate <=> (S)-2-Aceto-2-hydroxybutanoate + CO2 (R08648, EC 2.2.1.6). Catalysed by acetolactate synthase I/II/III large subunit: Ccel_0303, Ccel_3437; acetolactate synthase I/III small subunit: Ccel_3436.
7. (S)-2-Aceto-2-hydroxybutanoate <=> (R)-3-Hydroxy-3-methyl-2-oxopentanoate (R05069, EC 1.1.1.86). Catalysed by ketol-acid reductoisomerase: Ccel_3435.
8. (R)-3-Hydroxy-3-methyl-2-oxopentanoate => (R)-2,3-Dihydroxy-3-methylpentanoate. (R)-2,3-Dihydroxy-3-methylpentanoate + NADP+ <=> (R)-3-Hydroxy-3-methyl-2-oxopentanoate + NADPH + H+ (R05068, EC 1.1.1.86). Catalysed by ketol-acid reductoisomerase: Ccel_3435.
9. (R)-2,3-Dihydroxy-3-methylpentanoate => (S)-3-Methyl-2-oxopentanoic acid. (R)-2,3-Dihydroxy-3-methylpentanoate <=> (S)-3-Methyl-2-oxopentanoic acid + H2O (R05070, EC 4.2.1.9). Catalysed by dihydroxy-acid dehydratase: Ccel_0302, Ccel_1264.
10. (S)-3-Methyl-2-oxopentanoic acid <=> L-Isoleucine. L-Isoleucine + 2-Oxoglutarate <=> (S)-3-Methyl-2-oxopentanoic acid + L-Glutamate (R02199, EC 2.6.1.42). Catalysed by branched-chain amino acid aminotransferase: Ccel_1802, Ccel_1877.

[Reaction sequence 2]
1. 5-Phospho-alpha-D-ribose 1-diphosphate => 1-(5-Phospho-D-ribosyl)-ATP. 1-(5-Phospho-D-ribosyl)-ATP + Diphosphate <=> ATP + 5-Phospho-alpha-D-ribose 1-diphosphate (R01071, EC 2.4.2.17). Catalysed by ATP phosphoribosyltransferase: Ccel_0381; ATP phosphoribosyltransferase regulatory subunit: Ccel_0380.
2. 1-(5-Phospho-D-ribosyl)-ATP => Phosphoribosyl-AMP. 1-(5-Phospho-D-ribosyl)-ATP + H2O <=> Phosphoribosyl-AMP + Diphosphate (R04035, EC 3.6.1.31). Catalysed by phosphoribosyl-AMP cyclohydrolase / phosphoribosyl-ATP pyrophosphohydrolase: Ccel_0389.
3. Phosphoribosyl-AMP => 5-(5-Phospho-D-ribosylaminoformimino)-1-(5-phosphoribosyl)-imidazole-4-carboxamide. Phosphoribosyl-AMP + H2O <=> 5-(5-Phospho-D-ribosylaminoformimino)-1-(5-phosphoribosyl)-imidazole-4-carboxamide (R04037, EC 3.5.4.19). Catalysed by phosphoribosyl-AMP cyclohydrolase / phosphoribosyl-ATP pyrophosphohydrolase: Ccel_0389.
4. 5-(5-Phospho-D-ribosylaminoformimino)-1-(5-phosphoribosyl)-imidazole-4-carboxamide <=> N-(5'-Phospho-D-1'-ribulosylformimino)-5-amino-1-(5''-phospho-D-ribosyl)-4-imidazolecarboxamide (R04640, EC 5.3.1.16). Catalysed by phosphoribosylformimino-5-aminoimidazole carboxamide ribotide isomerase: Ccel_0387.
5. N-(5'-Phospho-D-1'-ribulosylformimino)-5-amino-1-(5''-phospho-D-ribosyl)-4-imidazolecarboxamide => D-erythro-1-(Imidazol-4-yl)glycerol 3-phosphate. N-(5'-Phospho-D-1'-ribulosylformimino)-5-amino-1-(5''-phospho-D-ribosyl)-4-imidazolecarboxamide + L-Glutamine <=> D-erythro-1-(Imidazol-4-yl)glycerol 3-phosphate + 1-(5'-Phosphoribosyl)-5-amino-4-imidazolecarboxamide + L-Glutamate (R04558, EC 4.3.2.10). Catalysed by imidazole glycerol-phosphate synthase subunit HisF: Ccel_0388; imidazole glycerol-phosphate synthase subunit HisH: Ccel_0386.
6. D-erythro-1-(Imidazol-4-yl)glycerol 3-phosphate => 3-(Imidazol-4-yl)-2-oxopropyl phosphate. D-erythro-1-(Imidazol-4-yl)glycerol 3-phosphate <=> 3-(Imidazol-4-yl)-2-oxopropyl phosphate + H2O (R03457, EC 4.2.1.19). Catalysed by imidazoleglycerol-phosphate dehydratase: Ccel_0384.
7. 3-(Imidazol-4-yl)-2-oxopropyl phosphate => L-Histidinol phosphate. L-Histidinol phosphate + 2-Oxoglutarate <=> 3-(Imidazol-4-yl)-2-oxopropyl phosphate + L-Glutamate (R03243, EC 2.6.1.9). Catalysed by histidinol-phosphate aminotransferase: Ccel_0383, Ccel_1042.
8. L-Histidinol phosphate => L-Histidinol. L-Histidinol phosphate + H2O <=> L-Histidinol + Orthophosphate (R03013, EC 3.1.3.15). Catalysed by histidinol-phosphatase (PHP family): Ccel_1927.
9. L-Histidinol => L-Histidinal. L-Histidinol + NAD+ <=> L-Histidinal + NADH + H+ (R03012, EC 1.1.1.23). Catalysed by histidinol dehydrogenase: Ccel_0382.
10. L-Histidinal => L-Histidine. L-Histidinal + H2O + NAD+ <=> L-Histidine + NADH + H+ (R01163, EC 1.1.1.23). Catalysed by histidinol dehydrogenase: Ccel_0382.

[Reaction sequence 3]
1. L-Aspartate => 4-Phospho-L-aspartate. ATP + L-Aspartate <=> ADP + 4-Phospho-L-aspartate (R00480, EC 2.7.2.4). Catalysed by aspartate kinase: Ccel_0528.
2. 4-Phospho-L-aspartate => L-Aspartate 4-semialdehyde. L-Aspartate 4-semialdehyde + Orthophosphate + NADP+ <=> 4-Phospho-L-aspartate + NADPH + H+ (R02291, EC 1.2.1.11). Catalysed by aspartate-semialdehyde dehydrogenase: Ccel_2591.
3. L-Aspartate 4-semialdehyde => (2S,4S)-4-Hydroxy-2,3,4,5-tetrahydrodipicolinate. L-Aspartate 4-semialdehyde + Pyruvate <=> (2S,4S)-4-Hydroxy-2,3,4,5-tetrahydrodipicolinate + H2O (R10147, EC 4.3.3.7). Catalysed by 4-hydroxy-tetrahydrodipicolinate synthase: Ccel_0526, Ccel_1611.
4. (2S,4S)-4-Hydroxy-2,3,4,5-tetrahydrodipicolinate => 2,3,4,5-Tetrahydrodipicolinate. 2,3,4,5-Tetrahydrodipicolinate + NAD+ + H2O <=> (2S,4S)-4-Hydroxy-2,3,4,5-tetrahydrodipicolinate + NADH + H+ (R04198, EC 1.17.1.8). Catalysed by 4-hydroxy-tetrahydrodipicolinate reductase: Ccel_0519, Ccel_0525. Alternatively: 2,3,4,5-Tetrahydrodipicolinate + NADP+ + H2O <=> (2S,4S)-4-Hydroxy-2,3,4,5-tetrahydrodipicolinate + NADPH + H+ (R04199, EC 1.17.1.8). Catalysed by 4-hydroxy-tetrahydrodipicolinate reductase: Ccel_0519, Ccel_0525.
5. 2,3,4,5-Tetrahydrodipicolinate => L-2-Amino-6-oxoheptanedioate. L-2-Amino-6-oxoheptanedioate <=> 2,3,4,5-Tetrahydrodipicolinate + H2O (R04336). Non-enzymatic.
6. L-2-Amino-6-oxoheptanedioate => meso-2,6-Diaminoheptanedioate. meso-2,6-Diaminoheptanedioate + NADP+ + H2O <=> L-2-Amino-6-oxoheptanedioate + Ammonia + NADPH + H+ (R02755, EC 1.4.1.16). Catalysed by diaminopimelate dehydrogenase: Ccel_2533.
7. meso-2,6-Diaminoheptanedioate => L-Lysine. meso-2,6-Diaminoheptanedioate <=> L-Lysine + CO2 (R00451, EC 4.1.1.20). Catalysed by diaminopimelate decarboxylase: Ccel_2511, Ccel_2534, Ccel_3255.

[Reaction sequence 4]
1. Chorismate => Anthranilate. Chorismate + Ammonia <=> Anthranilate + Pyruvate + H2O (R00985, EC 4.1.3.27). Catalysed by anthranilate synthase component I: Ccel_3213; anthranilate synthase component II: Ccel_3214. Alternatively: Chorismate + L-Glutamine <=> Anthranilate + Pyruvate + L-Glutamate (R00986, EC 4.1.3.27). Catalysed by anthranilate synthase component I: Ccel_3213; anthranilate synthase component II: Ccel_3214.
2. Anthranilate => N-(5-Phospho-D-ribosyl)anthranilate. N-(5-Phospho-D-ribosyl)anthranilate + Diphosphate <=> Anthranilate + 5-Phospho-alpha-D-ribose 1-diphosphate (R01073, EC 2.4.2.18). Catalysed by anthranilate phosphoribosyltransferase: Ccel_3215.
3. N-(5-Phospho-D-ribosyl)anthranilate <=> 1-(2-Carboxyphenylamino)-1-deoxy-D-ribulose 5-phosphate (R03509, EC 5.3.1.24). Catalysed by phosphoribosylanthranilate isomerase: Ccel_3217.
4. 1-(2-Carboxyphenylamino)-1-deoxy-D-ribulose 5-phosphate => Indoleglycerol phosphate. 1-(2-Carboxyphenylamino)-1-deoxy-D-ribulose 5-phosphate <=> Indoleglycerol phosphate + CO2 + H2O (R03508, EC 4.1.1.48). Catalysed by indole-3-glycerol phosphate synthase: Ccel_3216.
5. Indoleglycerol phosphate => L-Tryptophan. L-Serine + Indoleglycerol phosphate <=> L-Tryptophan + D-Glyceraldehyde 3-phosphate + H2O (R02722, EC 4.2.1.20). Catalysed by tryptophan synthase alpha chain: Ccel_1084, Ccel_3219; tryptophan synthase beta chain: Ccel_3218; tryptophan synthase beta chain: Ccel_2450.

[Reaction sequence 5]
1. Glycerone phosphate <=> D-Glyceraldehyde 3-phosphate. D-Glyceraldehyde 3-phosphate <=> Glycerone phosphate (R01015, EC 5.3.1.1). Catalysed by triosephosphate isomerase (TIM): Ccel_2260.
2. D-Glyceraldehyde 3-phosphate <=> 3-Phospho-D-glyceroyl phosphate. D-Glyceraldehyde 3-phosphate + Orthophosphate + NAD+ <=> 3-Phospho-D-glyceroyl phosphate + NADH + H+ (R01061, EC 1.2.1.12). Catalysed by glyceraldehyde 3-phosphate dehydrogenase (phosphorylating): Ccel_2275.
3. 3-Phospho-D-glyceroyl phosphate <=> 3-Phospho-D-glycerate. ATP + 3-Phospho-D-glycerate <=> ADP + 3-Phospho-D-glyceroyl phosphate (R01512, EC 2.7.2.3). Catalysed by phosphoglycerate kinase: Ccel_2260.
4. 3-Phospho-D-glycerate <=> 2-Phospho-D-glycerate. 2-Phospho-D-glycerate <=> 3-Phospho-D-glycerate (R01518, EC 5.4.2.12). Catalysed by 2,3-bisphosphoglycerate-independent phosphoglycerate mutase: Ccel_0175, Ccel_2259; 2,3-bisphosphoglycerate-independent phosphoglycerate mutase: Ccel_2140.
5. 2-Phospho-D-glycerate <=> Phosphoenolpyruvate. 2-Phospho-D-glycerate <=> Phosphoenolpyruvate + H2O (R00658, EC 4.2.1.11). Catalysed by enolase 1/2/3: Ccel_2254.
6. Phosphoenolpyruvate => Pyruvate. ATP + Pyruvate <=> ADP + Phosphoenolpyruvate (R00200, EC 2.7.1.40). Catalysed by pyruvate kinase: Ccel_2569.

[Reaction sequence 6]
1. L-Glutamate => N-Acetyl-L-glutamate. Acetyl-CoA + L-Glutamate <=> CoA + N-Acetyl-L-glutamate (R00259, EC 2.3.1.1). Catalysed by glutamate N-acetyltransferase / amino-acid N-acetyltransferase: Ccel_2098.
2. N-Acetyl-L-glutamate => N-Acetyl-L-glutamate 5-phosphate. ATP + N-Acetyl-L-glutamate <=> ADP + N-Acetyl-L-glutamate 5-phosphate (R02649, EC 2.7.2.8). Catalysed by acetylglutamate kinase: Ccel_2911.
3. N-Acetyl-L-glutamate 5-phosphate => N-Acetyl-L-glutamate 5-semialdehyde. N-Acetyl-L-glutamate 5-semialdehyde + Orthophosphate + NADP+ <=> N-Acetyl-L-glutamate 5-phosphate + NADPH + H+ (R03443, EC 1.2.1.38). Catalysed by N-acetyl-gamma-glutamyl-phosphate reductase: Ccel_2910.
4. N-Acetyl-L-glutamate 5-semialdehyde => N-Acetylornithine. N-Acetylornithine + 2-Oxoglutarate <=> N-Acetyl-L-glutamate 5-semialdehyde + L-Glutamate (R02283, EC 2.6.1.11). Catalysed by acetylornithine/N-succinyldiaminopimelate aminotransferase: Ccel_1612, Ccel_2912.
5. N-Acetylornithine => L-Ornithine. N-Acetylornithine + L-Glutamate <=> L-Ornithine + N-Acetyl-L-glutamate (R02282, EC 2.3.1.35). Catalysed by glutamate N-acetyltransferase / amino-acid N-acetyltransferase: Ccel_2098.

[Reaction sequence 7]
1. Oxaloacetate + Acetyl-CoA => Citrate. Citrate + CoA <=> Acetyl-CoA + H2O + Oxaloacetate (R00351, EC 2.3.3.1, 2.3.3.3, 2.3.3.5). Catalysed by citrate synthase: Ccel_2571; citrate (Re)-synthase: Ccel_2177.
2. Citrate => Isocitrate. Citrate <=> cis-Aconitate + H2O (R01325, EC 4.2.1.3). Catalysed by aconitate hydratase: Ccel_2176. Then: Isocitrate <=> cis-Aconitate + H2O (R01900, EC 4.2.1.3). Catalysed by aconitate hydratase: Ccel_2176. Alternatively: Citrate <=> Isocitrate (R01324, EC 4.2.1.3). Catalysed by aconitate hydratase: Ccel_2176.
3. Isocitrate => 2-Oxoglutarate. Isocitrate + NADP+ <=> Oxalosuccinate + NADPH + H+ (R01899, EC 1.1.1.42). Catalysed by isocitrate dehydrogenase: Ccel_2576. Then: Oxalosuccinate <=> 2-Oxoglutarate + CO2 (R00268, EC 1.1.1.42). Catalysed by isocitrate dehydrogenase: Ccel_2576. Alternatively: Isocitrate + NADP+ <=> 2-Oxoglutarate + CO2 + NADPH + H+ (R00267, EC 1.1.1.42). Catalysed by isocitrate dehydrogenase: Ccel_2576.

[Reaction sequence 8]
1. L-Glutamate => L-Glutamyl 5-phosphate. ATP + L-Glutamate <=> ADP + L-Glutamyl 5-phosphate (R00239, EC 2.7.2.11). Catalysed by glutamate 5-kinase: Ccel_2877.
2. L-Glutamyl 5-phosphate => L-Glutamate 5-semialdehyde. L-Glutamate 5-semialdehyde + Orthophosphate + NADP+ <=> L-Glutamyl 5-phosphate + NADPH + H+ (R03313, EC 1.2.1.41). Catalysed by glutamate-5-semialdehyde dehydrogenase: Ccel_2594.
3. L-Glutamate 5-semialdehyde => (S)-1-Pyrroline-5-carboxylate. L-Glutamate 5-semialdehyde <=> (S)-1-Pyrroline-5-carboxylate + H2O (R03314). Non-enzymatic.
4. (S)-1-Pyrroline-5-carboxylate => L-Proline. L-Proline + NADP+ <=> (S)-1-Pyrroline-5-carboxylate + NADPH + H+ (R01251, EC 1.5.1.2). Catalysed by pyrroline-5-carboxylate reductase: Ccel_1755.

[Reaction sequence 9]
1. Carbamoyl phosphate + L-Ornithine => L-Citrulline. Carbamoyl phosphate + L-Ornithine <=> Orthophosphate + L-Citrulline (R01398, EC 2.1.3.3). Catalysed by ornithine carbamoyltransferase: Ccel_2915.
2. L-Citrulline + L-Aspartate => N-(L-Arginino)succinate. ATP + L-Citrulline + L-Aspartate <=> AMP + Diphosphate + N-(L-Arginino)succinate (R01954, EC 6.3.4.5). Catalysed by argininosuccinate synthase: Ccel_1345.
3. N-(L-Arginino)succinate => L-Arginine + Fumarate. N-(L-Arginino)succinate <=> Fumarate + L-Arginine (R01086, EC 4.3.2.1). Catalysed by argininosuccinate lyase: Ccel_1344.

[Reaction sequence 10]
1. L-Serine => O-Acetyl-L-serine. L-Serine + Acetyl-CoA <=> O-Acetyl-L-serine + CoA (R00586, EC 2.3.1.30). Catalysed by serine O-acetyltransferase: Ccel_3325.
2. O-Acetyl-L-serine + Hydrogen sulfide => L-Cysteine. O-Acetyl-L-serine + Hydrogen sulfide <=> L-Cysteine + Acetate (R00897, EC 2.5.1.47). Catalysed by cysteine synthase: Ccel_0413, Ccel_3186.

[Reaction sequence 11 (genes listed for only part of it)]
1. L-Aspartate => 4-Phospho-L-aspartate. Reaction R00480 (Ccel_0528), as in step 1 of reaction sequence 3.
2. 4-Phospho-L-aspartate => L-Aspartate 4-semialdehyde. Reaction R02291 (Ccel_2591), as in step 2 of reaction sequence 3.
3. L-Aspartate 4-semialdehyde => L-Homoserine. L-Homoserine + NAD+ <=> L-Aspartate 4-semialdehyde + NADH + H+ (R01773, EC 1.1.1.3). Catalysed by homoserine dehydrogenase: Ccel_1452. Alternatively: L-Homoserine + NADP+ <=> L-Aspartate 4-semialdehyde + NADPH + H+ (R01775, EC 1.1.1.3). Catalysed by homoserine dehydrogenase: Ccel_1452.
4. L-Homoserine => O-Succinyl-L-homoserine. Succinyl-CoA + L-Homoserine <=> CoA + O-Succinyl-L-homoserine (R01777, EC 2.3.1.46). Catalysed by homoserine O-succinyltransferase/O-acetyltransferase: Ccel_3331.
5. O-Succinyl-L-homoserine => L-Cystathionine. Reaction R03260. No gene is listed for this step.
6. From the product of step 3: L-Homoserine => O-Phospho-L-homoserine. Reaction R01771. No gene is listed for this step.
7. O-Phospho-L-homoserine => L-Cystathionine. Reaction R13363. No gene is listed for this step.
8. L-Cystathionine => L-Homocysteine. L-Cystathionine + H2O <=> L-Homocysteine + Ammonia + Pyruvate (R01286, EC 4.4.1.13). Catalysed by cysteine-S-conjugate beta-lyase: Ccel_3185.
9. L-Homocysteine => L-Methionine. 5-Methyltetrahydrofolate + L-Homocysteine <=> Tetrahydrofolate + L-Methionine (R00946, EC 2.1.1.13). Catalysed by methionine synthase / methylenetetrahydrofolate reductase (NADH): Ccel_2474.

[Reaction sequence 12 (genes listed for only part of it)]
1. Phosphoenolpyruvate + D-Erythrose 4-phosphate => 2-Dehydro-3-deoxy-D-arabino-heptonate 7-phosphate. Phosphoenolpyruvate + D-Erythrose 4-phosphate + H2O <=> 2-Dehydro-3-deoxy-D-arabino-heptonate 7-phosphate + Orthophosphate (R01826, EC 2.5.1.54). Catalysed by 3-deoxy-7-phosphoheptulonate synthase: Ccel_2071, Ccel_2880; 3-deoxy-7-phosphoheptulonate synthase / chorismate mutase: Ccel_1618.
2. 2-Dehydro-3-deoxy-D-arabino-heptonate 7-phosphate => 3-Dehydroquinate. 2-Dehydro-3-deoxy-D-arabino-heptonate 7-phosphate <=> 3-Dehydroquinate + Orthophosphate (R03083, EC 4.2.3.4). Catalysed by 3-dehydroquinate synthase: Ccel_1854.
3. 3-Dehydroquinate => 3-Dehydroshikimate. 3-Dehydroquinate <=> 3-Dehydroshikimate + H2O (R03084, EC 4.2.1.10). Catalysed by 3-dehydroquinate dehydratase II: Ccel_1924.
4. 3-Dehydroshikimate => Shikimate. Reaction R02413. No gene is listed for this step.
5. Shikimate => Shikimate 3-phosphate. ATP + Shikimate <=> ADP + Shikimate 3-phosphate (R02412, EC 2.7.1.71). Catalysed by shikimate kinase: Ccel_0372, Ccel_2426.
6. Shikimate 3-phosphate => 5-O-(1-Carboxyvinyl)-3-phosphoshikimate. Phosphoenolpyruvate + Shikimate 3-phosphate <=> Orthophosphate + 5-O-(1-Carboxyvinyl)-3-phosphoshikimate (R03460, EC 2.5.1.19). Catalysed by 3-phosphoshikimate 1-carboxyvinyltransferase: Ccel_2428.
7. 5-O-(1-Carboxyvinyl)-3-phosphoshikimate => Chorismate. 5-O-(1-Carboxyvinyl)-3-phosphoshikimate <=> Chorismate + Orthophosphate (R01714, EC 4.2.3.5). Catalysed by chorismate synthase: Ccel_2427.

[Reaction sequence 13 (genes listed for only part of it)]
1. D-Fructose 6-phosphate + D-Glyceraldehyde 3-phosphate <=> D-Erythrose 4-phosphate + D-Xylulose 5-phosphate (R01067, EC 2.2.1.1). Catalysed by transketolase: Ccel_3415.
2. D-Erythrose 4-phosphate + D-Fructose 6-phosphate <=> Sedoheptulose 7-phosphate + D-Glyceraldehyde 3-phosphate. Reaction R08575. No gene is listed for this step.
3. Sedoheptulose 7-phosphate + D-Glyceraldehyde 3-phosphate <=> D-Ribose 5-phosphate + D-Xylulose 5-phosphate (R01641, EC 2.2.1.1). Catalysed by transketolase: Ccel_3415.
4. D-Xylulose 5-phosphate <=> D-Ribulose 5-phosphate. D-Ribulose 5-phosphate <=> D-Xylulose 5-phosphate (R01529, EC 5.1.3.1). Catalysed by ribulose-phosphate 3-epimerase: Ccel_1537.
5. D-Ribulose 5-phosphate <=> D-Ribose 5-phosphate. D-Ribose 5-phosphate <=> D-Ribulose 5-phosphate (R01056, EC 5.3.1.6). Catalysed by ribose 5-phosphate isomerase B: Ccel_0259, Ccel_1640.

[Reaction sequence 14]
1. Chorismate <=> Prephenate (R01715, EC 5.4.99.5). Catalysed by chorismate mutase: Ccel_1730; chorismate mutase: Ccel_1451; 3-deoxy-7-phosphoheptulonate synthase / chorismate mutase: Ccel_1618.
2. Prephenate => Phenylpyruvate. Prephenate <=> Phenylpyruvate + H2O + CO2 (R01373, EC 4.2.1.51). Catalysed by prephenate dehydratase: Ccel_0078.
3. Phenylpyruvate => L-Phenylalanine. L-Phenylalanine + 2-Oxoglutarate <=> Phenylpyruvate + L-Glutamate (R00694, EC 2.6.1.1, 2.6.1.9). Catalysed by histidinol-phosphate aminotransferase: Ccel_0383, Ccel_1042; aspartate aminotransferase: Ccel_1965.

[Reaction sequence 15]
1. Chorismate => Prephenate. Reaction R01715 (Ccel_1730, Ccel_1451, Ccel_1618), as in step 1 of reaction sequence 14.
2. Prephenate => 3-(4-Hydroxyphenyl)pyruvate. Prephenate + NAD+ <=> 3-(4-Hydroxyphenyl)pyruvate + CO2 + NADH + H+ (R01728, EC 1.3.1.12). Catalysed by prephenate dehydrogenase: Ccel_2881.
3. 3-(4-Hydroxyphenyl)pyruvate => L-Tyrosine. L-Tyrosine + 2-Oxoglutarate <=> 3-(4-Hydroxyphenyl)pyruvate + L-Glutamate (R00734, EC 2.6.1.1, 2.6.1.9). Catalysed by histidinol-phosphate aminotransferase: Ccel_0383, Ccel_1042; aspartate aminotransferase: Ccel_1965.

[Reaction sequence 16 (genes listed for only part of it)]
1. Pyruvate => (R)-2-Methylmalate. Reaction R07399. No gene is listed for this step.
2. (R)-2-Methylmalate => 2-Methylmaleate. (R)-2-Methylmalate <=> 2-Methylmaleate + H2O (R03896, EC 4.2.1.35). Catalysed by 3-isopropylmalate/(R)-2-methylmalate dehydratase large subunit: Ccel_0126, Ccel_1622; 3-isopropylmalate/(R)-2-methylmalate dehydratase small subunit: Ccel_0127, Ccel_1621.
3. 2-Methylmaleate => D-erythro-3-Methylmalate. 2-Methylmaleate + H2O <=> D-erythro-3-Methylmalate (R03898, EC 4.2.1.35). Catalysed by 3-isopropylmalate/(R)-2-methylmalate dehydratase large subunit: Ccel_0126, Ccel_1622; 3-isopropylmalate/(R)-2-methylmalate dehydratase small subunit: Ccel_0127, Ccel_1621.
4. D-erythro-3-Methylmalate => 2-Oxobutanoate. 2-Oxobutanoate + CO2 + NADH + H+ <=> D-erythro-3-Methylmalate + NAD+ (R00994, EC 1.1.1.85). Catalysed by 3-isopropylmalate dehydrogenase: Ccel_0128.

[Reaction sequence 17 (genes listed for only part of it)]
1. D-Ribulose 5-phosphate + Formaldehyde <=> D-arabino-Hex-3-ulose 6-phosphate. Reaction R05338. No gene is listed for this step.
2. D-arabino-Hex-3-ulose 6-phosphate <=> D-Fructose 6-phosphate. Reaction R05339. No gene is listed for this step.
3. D-Fructose 6-phosphate <=> D-Fructose 1,6-bisphosphate. ATP + D-Fructose 6-phosphate <=> ADP + D-Fructose 1,6-bisphosphate (R00756, EC 2.7.1.11). Catalysed by 6-phosphofructokinase 1: Ccel_2612; ATP-dependent phosphofructokinase / diphosphate-dependent phosphofructokinase: Ccel_2223.
4. D-Fructose 1,6-bisphosphate <=> D-Glyceraldehyde 3-phosphate. D-Fructose 1,6-bisphosphate <=> Glycerone phosphate + D-Glyceraldehyde 3-phosphate (R01068, EC 4.1.2.13). Catalysed by fructose-bisphosphate aldolase, class II: Ccel_2222; fructose-bisphosphate aldolase / 2-amino-3,7-dideoxy-D-threo-hept-6-ulosonate synthase: Ccel_2373.

[Further reactions]
- N-Succinyl-2-L-amino-6-oxoheptanedioate => N-Succinyl-LL-2,6-diaminoheptanedioate. N-Succinyl-LL-2,6-diaminoheptanedioate + 2-Oxoglutarate <=> N-Succinyl-2-L-amino-6-oxoheptanedioate + L-Glutamate (R04475, EC 2.6.1.17). Catalysed by acetylornithine/N-succinyldiaminopimelate aminotransferase: Ccel_1612, Ccel_2912.
- L-Methionine => S-Adenosyl-L-methionine. Orthophosphate + Diphosphate + S-Adenosyl-L-methionine <=> ATP + L-Methionine + H2O (R00177, EC 2.5.1.6). Catalysed by S-adenosylmethionine synthetase: Ccel_0087, Ccel_2843.
- S-Adenosyl-L-homocysteine => S-Ribosyl-L-homocysteine. S-Adenosyl-L-homocysteine + H2O <=> S-Ribosyl-L-homocysteine + Adenine (R00194, EC 3.2.2.9). Catalysed by adenosylhomocysteine nucleosidase: Ccel_1358.
- 2-Oxoglutarate + Acetyl-CoA => (R)-2-Hydroxybutane-1,2,4-tricarboxylate. Acetyl-CoA + H2O + 2-Oxoglutarate <=> (R)-2-Hydroxybutane-1,2,4-tricarboxylate + CoA (R00271, EC 2.3.3.14). Catalysed by methanogen homocitrate synthase: Ccel_1624.
- O-Phospho-L-homoserine => L-Threonine. O-Phospho-L-homoserine + H2O <=> L-Threonine + Orthophosphate (R01466, EC 4.2.3.1). Catalysed by threonine synthase: Ccel_1450.
- 3-Phospho-D-glycerate <=> 3-Phosphonooxypyruvate. 3-Phospho-D-glycerate + NAD+ <=> 3-Phosphonooxypyruvate + NADH + H+ (R01513, EC 1.1.1.95). Catalysed by D-3-phosphoglycerate dehydrogenase / 2-oxoglutarate reductase: Ccel_1189.
- L-Arogenate => L-Phenylalanine. L-Arogenate <=> L-Phenylalanine + H2O + CO2 (R00691, EC 4.2.1.51). Catalysed by prephenate dehydratase: Ccel_0078.
- D-Ribose 5-phosphate => 5-Phospho-alpha-D-ribose 1-diphosphate. ATP + D-Ribose 5-phosphate <=> AMP + 5-Phospho-alpha-D-ribose 1-diphosphate (R01049, EC 2.7.6.1). Catalysed by ribose-phosphate pyrophosphokinase: Ccel_3092.
- Pyruvate => Oxaloacetate. ATP + Pyruvate + HCO3- <=> ADP + Orthophosphate + Oxaloacetate (R00344, EC 6.4.1.1). Catalysed by pyruvate carboxylase subunit A: Ccel_0932.
- 3-Methyl-2-oxobutanoic acid => alpha-Isopropylmalate. alpha-Isopropylmalate + CoA <=> Acetyl-CoA + 3-Methyl-2-oxobutanoic acid + H2O (R01213, EC 2.3.3.13). Catalysed by 2-isopropylmalate synthase: Ccel_3433, Ccel_3434.
- alpha-Isopropylmalate => (2R,3S)-3-Isopropylmalate. (2R,3S)-3-Isopropylmalate <=> alpha-Isopropylmalate (R10170, EC 4.2.1.33). Catalysed by 3-isopropylmalate/(R)-2-methylmalate dehydratase large subunit: Ccel_0126, Ccel_1622; 3-isopropylmalate/(R)-2-methylmalate dehydratase small subunit: Ccel_0127, Ccel_1621.
- (2R,3S)-3-Isopropylmalate => 4-Methyl-2-oxopentanoate. (2R,3S)-3-Isopropylmalate + NAD+ <=> 4-Methyl-2-oxopentanoate + CO2 + NADH + H+ (R10052, EC 1.1.1.85). Catalysed by 3-isopropylmalate dehydrogenase: Ccel_0128.
- L-Aspartate <=> Oxaloacetate. L-Aspartate + 2-Oxoglutarate <=> Oxaloacetate + L-Glutamate (R00355, EC 2.6.1.1). Catalysed by aspartate aminotransferase: Ccel_1965.
- L-Aspartate => L-Asparagine. ATP + L-Aspartate + Ammonia <=> AMP + Diphosphate + L-Asparagine (R00483, EC 6.3.1.1). Catalysed by aspartate--ammonia ligase: Ccel_2575.
- L-Glutamate => L-Glutamine. ATP + L-Glutamate + Ammonia <=> ADP + Orthophosphate + L-Glutamine (R00253, EC 6.3.1.2). Catalysed by glutamine synthetase: Ccel_0561.
- L-Glutamine => L-Glutamate. 2 L-Glutamate + NADP+ <=> L-Glutamine + 2-Oxoglutarate + NADPH + H+ (R00114, EC 1.4.1.13). Catalysed by glutamate synthase (NADPH) small chain: Ccel_2545.
- L-Threonine <=> Glycine. L-Threonine <=> Glycine + Acetaldehyde (R00751, EC 4.1.2.48). Catalysed by threonine aldolase: Ccel_0635.
- Glycine <=> L-Serine. 5,10-Methylenetetrahydrofolate + Glycine + H2O <=> Tetrahydrofolate + L-Serine (R00945, EC 2.1.2.1). Catalysed by glycine hydroxymethyltransferase: Ccel_1680.
- (S)-1-Pyrroline-5-carboxylate => L-Proline. L-Proline + NAD+ <=> (S)-1-Pyrroline-5-carboxylate + NADH + H+ (R01248, EC 1.5.1.2). Catalysed by pyrroline-5-carboxylate reductase: Ccel_1755.
- O-Phospho-L-serine => L-Cysteine. O-Phospho-L-serine + Hydrogen sulfide <=> L-Cysteine + Orthophosphate (R07274, EC 2.5.1.47). Catalysed by cysteine synthase: Ccel_0413, Ccel_3186.
- L-Histidinol => L-Histidine. L-Histidinol + 2 NAD+ + H2O <=> L-Histidine + 2 NADH + 2 H+ (R01158, EC 1.1.1.23). Catalysed by histidinol dehydrogenase: Ccel_0382.
- L-Leucine <=> 4-Methyl-2-oxopentanoate. L-Leucine + 2-Oxoglutarate <=> 4-Methyl-2-oxopentanoate + L-Glutamate (R01090, EC 2.6.1.42). Catalysed by branched-chain amino acid aminotransferase: Ccel_1802, Ccel_1877.

Name of this pathway: Biosynthesis of amino acids - Ruminiclostridium cellulolyticum
KEGG pathway cce01230
Class: Pathway map

[Modules complete in this genome]
- Lysine biosynthesis, DAP dehydrogenase pathway, aspartate => lysine (M00526)
- Valine/isoleucine biosynthesis, pyruvate => valine / 2-oxobutanoate => isoleucine (M00019)
- Cysteine biosynthesis, serine => cysteine (M00021)
- Tryptophan biosynthesis, chorismate => tryptophan (M00023)
- Histidine biosynthesis, PRPP => histidine (M00026)
- Ornithine biosynthesis, glutamate => ornithine (M00028)
- Citrate cycle, first carbon oxidation, oxaloacetate => 2-oxoglutarate (M00010)
- Glycolysis, core module involving three-carbon compounds (M00002)
- PRPP biosynthesis, ribose-5P => PRPP (M00005)
- Proline biosynthesis, glutamate => proline (M00015)
- Leucine biosynthesis, 2-oxoisovalerate => 2-oxoisocaproate (M00432)
- Arginine biosynthesis, ornithine => arginine (M00844)
